Published model iBT721_fixed: Teichoic acid biosynthesis
Organism: Lactiplantibacillus plantarum WCFS1
1 reaction and 2 genes.
The model file names no subsystems; reactions are grouped by the subsystem or pathway that their identifiers have in BiGG, VMH, KEGG or MetaCyc, so a group may be only a fragment of its pathway.

1. glycerol 3 phosphate cytidylyltransferase, EC 2.7.7.39
   CTP + Glycerol 3-phosphate + H+ => CDPglycerol + Diphosphate  (cytosol)
   Genes: lp_0267 or lp_1248

Genes: lp_0267, lp_1248